Glycolysis / Gluconeogenesis in Cronobacter sakazakii (strain ATCC BAA-894)
Subsystem of Path2Models BMID000000141300, a genome-scale metabolic model of Cronobacter sakazakii (strain ATCC BAA-894). It holds 46 reactions and 87 genes.
The model assigns no subsystems; reactions are grouped by the KEGG pathway of their KEGG reaction, so a group may be only a fragment of its pathway. Arrows are two-way because the pipeline did not curate directions.

1. D-fructose-1,6-bisphosphate D-glyceraldehyde-3-phosphate-lyase (glycerone-phosphate-forming), EC 4.1.2.13
   D-fructofuranose 1,6-bisphosphate(4-) <-> D-glyceraldehyde 3-phosphate + glycerone phosphate  (intracellular)
   Genes: ESA_00410 or ESA_01135 or MetaCyc_GJ80_405_MONOMER or MetaCyc_GJ80_1130_MONOMER
   KEGG R01068, R01070

2. D-glyceraldehyde-3-phosphate:NAD+ oxidoreductase (phosphorylating), EC 1.2.1.12, 1.2.1.13, 1.2.1.59
   H(+) + NADH(2-) + 3-phosphonato-D-glyceroyl phosphate(4-) <-> D-glyceraldehyde 3-phosphate + NAD(+) + phosphate  (intracellular)
   Genes: ESA_02170 or ESA_02983 or MetaCyc_GJ80_403_MONOMER
   KEGG R01061

3. D-glyceraldehyde-3-phosphate aldose-ketose-isomerase, EC 5.3.1.1
   glycerone phosphate <-> D-glyceraldehyde 3-phosphate  (intracellular)
   Genes: ESA_03885 or MetaCyc_GJ80_3874_MONOMER
   KEGG R01015

4. D-glyceraldehyde-3-phosphate:NADP+ oxidoreductase (phosphorylating), EC 1.2.1.13, 1.2.1.59
   H(+) + 3-phosphonato-D-glyceroyl phosphate(4-) + NADPH <-> NADP(+) + D-glyceraldehyde 3-phosphate + phosphate  (intracellular)
   Genes: ESA_02170 or ESA_02983
   KEGG R01063

5. Acetaldehyde:NADP+ oxidoreductase, EC 1.2.1.3, 1.2.1.4, 1.2.1.5
   H2O + NADP(+) + acetaldehyde <-> 2 H(+) + acetate + NADPH  (intracellular)
   Genes: ESA_01681
   KEGG R00711

6. Acetaldehyde:NAD+ oxidoreductase, EC 1.17.1.4, 1.2.1.18, 1.2.1.19, 1.2.1.21, 1.2.1.22, 1.2.1.24, 1.2.1.28, 1.2.1.3, 1.2.1.31, 1.2.1.32, 1.2.1.36, 1.2.1.39, 1.2.1.41, 1.2.1.46, 1.2.1.47, 1.2.1.48, 1.2.1.5, 1.2.1.69, 1.2.1.8, 1.5.1.12
   H2O + acetaldehyde + NAD(+) <-> 2 H(+) + NADH(2-) + acetate  (intracellular)
   Genes: ESA_01681 or MetaCyc_GJ80_1698_MONOMER
   KEGG R00710

7. Acetate:CoA ligase (AMP-forming), EC 6.2.1.1
   diphosphate(3-) + AMP + acetyl-CoA(4-) <-> CoA + acetate + ATP  (intracellular)
   Genes: ESA_00122 or MetaCyc_GJ80_118_MONOMER
   KEGG R00235

8. Acetate:CoA ligase (ADP-forming), EC 6.2.1.13
   CoA + acetate + ATP <-> acetyl-CoA(4-) + ADP + phosphate  (intracellular)
   Genes: ESA_00122 or MetaCyc_GJ80_118_MONOMER
   KEGG R00229

9. acetyl-CoA:enzyme N6-(dihydrolipoyl)lysine S-acetyltransferase, EC 2.3.1.12
   dihydrolipoylprotein + acetyl-CoA(4-) <-> CoA + [Dihydrolipoyllysine-residue acetyltransferase] S-acetyldihydrolipoyllysine  (intracellular)
   Genes: ESA_03222 or ESA_03220 or ESA_03223
   KEGG R02569

10. R03270, EC 1.2.4.1
   H(+) + [Dihydrolipoyllysine-residue acetyltransferase] S-acetyldihydrolipoyllysine + Thiamine diphosphate <-> 2-Hydroxyethyl-ThPP + Enzyme N6-(lipoyl)lysine  (intracellular)
   Genes: ESA_03223 or ESA_03220 or ESA_03222
   KEGG R03270

11. pyruvate:thiamin diphosphate acetaldehydetransferase (decarboxylating), EC 1.2.4.1, 2.2.1.6, 4.1.1.1
   H(+) + H(+) + pyruvate + Thiamine diphosphate <-> CO(2) + 2-Hydroxyethyl-ThPP  (intracellular)
   Genes: ESA_03223 or ESA_00861 or ESA_03260 or ESA_03261 or ESA_03787 or ESA_03788 or ESA_03220 or ESA_03222 or MetaCyc_GJ80_2457_MONOMER or MetaCyc_GJ80_3213_MONOMER
   KEGG R00014

12. ATP:oxaloacetate carboxy-lyase (transphosphorylating;phosphoenolpyruvate-forming), EC 4.1.1.49
   CO(2) + ADP + phosphoenolpyruvate <-> ATP + oxaloacetate  (intracellular)
   Genes: ESA_04336 or ESA_03811 or MetaCyc_GJ80_3800_MONOMER or MetaCyc_GJ80_4326_MONOMER
   KEGG R00341

13. GTP:oxaloacetate carboxy-lyase (adding GTP;phosphoenolpyruvate-forming), EC 4.1.1.32
   H(+) + oxaloacetate + GTP <-> CO(2) + GDP(2-) + phosphoenolpyruvate  (intracellular)
   Genes: ESA_03811 or ESA_04336 or MetaCyc_GJ80_3800_MONOMER or MetaCyc_GJ80_4326_MONOMER
   KEGG R00431

14. pyruvate:ferredoxin 2-oxidoreductase (CoA-acetylating), EC 1.2.7.-, 1.2.7.1
   H(+) + CO(2) + reduced ferredoxin + acetyl-CoA(4-) <-> CoA + oxidized ferredoxin + pyruvate  (intracellular)
   Genes: ESA_01583 or ESA_02441 or ESA_03220 or ESA_03222 or ESA_03223 or ESA_01684
   KEGG R01196

15. (S)-Lactate:NAD+ oxidoreductase, EC 1.1.1.27
   H(+) + NADH(2-) + pyruvate <-> (S)-lactate + NAD(+)  (intracellular)
   Genes: ESA_01812 or ESA_03841 or MetaCyc_GJ80_3830_MONOMER
   KEGG R00703

16. ethanol:NAD+ oxidoreductase, EC 1.1.1.1, 1.1.1.6, 1.1.1.71, 1.1.1.78
   H(+) + NADH(2-) + acetaldehyde <-> ethanol + NAD(+)  (intracellular)
   Genes: ESA_01539 or ESA_01682 or ESA_01709 or ESA_03873 or MetaCyc_GJ80_1534_MONOMER or MetaCyc_GJ80_3862_MONOMER
   KEGG R00754

17. Ethanol:NADP+ oxidoreductase, EC 1.1.1.1, 1.1.1.184, 1.1.1.191, 1.1.1.2, 1.1.1.21, 1.1.1.215, 1.1.1.263, 1.1.1.265, 1.1.1.283, 1.1.1.71, 1.1.1.72, 1.1.1.79, 1.1.1.91
   H(+) + NADPH + acetaldehyde <-> ethanol + NADP(+)  (intracellular)
   Genes: ESA_01539 or ESA_01682 or ESA_01709 or ESA_03873
   KEGG R00746

18. ethanol:cytochrome c oxidoreductase, EC 1.1.2.8
   2 H(+) + 2 ferrocytochrome c + acetaldehyde <-> 2 ferricytochrome c + ethanol  (intracellular)
   Genes: ESA_01539 or ESA_01682 or ESA_01709 or ESA_03873
   KEGG R05198

19. ethanol:cytochrome c oxidoreductase, EC 1.1.2.7
   2 H(+) + 2 a reduced cytochrome cL + acetaldehyde <-> ethanol + 2 Cytochrome cL  (intracellular)
   Genes: ESA_01539 or ESA_01682 or ESA_01709 or ESA_03873
   KEGG R09127

20. enzyme N6-(dihydrolipoyl)lysine:NAD+ oxidoreductase, EC 1.8.1.4
   H(+) + NADH(2-) + Enzyme N6-(lipoyl)lysine <-> dihydrolipoylprotein + NAD(+)  (intracellular)
   Genes: ESA_03220 or ESA_02621 or ESA_02622 or ESA_03222 or ESA_03223
   KEGG R07618

21. ATP:pyruvate 2-O-phosphotransferase, EC 2.7.1.40
   pyruvate + ATP <-> H(+) + ADP + phosphoenolpyruvate  (intracellular)
   Genes: ESA_01387 or ESA_02086 or ESA_00739 or ESA_02102 or MetaCyc_GJ80_1382_MONOMER or MetaCyc_GJ80_2081_MONOMER
   KEGG R00200

22. 2-phospho-D-glycerate hydro-lyase (phosphoenolpyruvate-forming), EC 4.2.1.11
   H2O + phosphoenolpyruvate <-> 2-phospho-D-glycerate  (intracellular)
   Genes: ESA_00523 or MetaCyc_GJ80_518_MONOMER
   KEGG R00658

23. 2-Phospho-D-glycerate 2,3-phosphomutase, EC 5.4.2.1, 5.4.2.4
   3-phospho-D-glycerate <-> 2-phospho-D-glycerate  (intracellular)
   Genes: ESA_02590 or ESA_03343 or ESA_04115 or ESA_pESA3p05428 or MetaCyc_GJ80_2581_MONOMER or MetaCyc_GJ80_3333_MONOMER or MetaCyc_GJ80_4105_MONOMER
   KEGG R01518

24. ITP:oxaloacetate carboxy-lyase (adding ITP; phosphoenolpyruvate-forming), EC 4.1.1.32, 4.1.1.49
   H(+) + CO(2) + phosphoenolpyruvate + IDP <-> ITP(3-) + oxaloacetate  (intracellular)
   Genes: ESA_03811 or ESA_04336
   KEGG R00726

25. ATP:D-fructose-6-phosphate 1-phosphotransferase, EC 2.7.1.11
   H(+) + D-fructofuranose 1,6-bisphosphate(4-) + ADP <-> ATP + beta-D-fructofuranose 6-phosphate(2-)  (intracellular)
   Genes: ESA_02134 or ESA_04127 or ESA_00240 or ESA_03880 or MetaCyc_GJ80_2129_MONOMER or MetaCyc_GJ80_4117_MONOMER
   KEGG R00756, R04779

26. D-Fructose-1,6-bisphosphate 1-phosphohydrolase, EC 3.1.3.11
   H2O + D-fructofuranose 1,6-bisphosphate(4-) <-> beta-D-fructofuranose 6-phosphate(2-) + phosphate  (intracellular)
   Genes: ESA_00240 or ESA_03880 or ESA_02134 or ESA_04127 or MetaCyc_GJ80_235_MONOMER or MetaCyc_GJ80_3869_MONOMER
   KEGG R00762, R04780

27. alpha-D-Glucose 6-phosphate ketol-isomerase, EC 5.3.1.9
   beta-D-fructofuranose 6-phosphate(2-) <-> alpha-D-glucose 6-phosphate(2-)  (intracellular)
   Genes: ESA_00069 or MetaCyc_GJ80_66_MONOMER
   KEGG R02740

28. Protein-N(pai)-phosphohistidine:sugar N(pai)-phosphotransferase, EC 2.7.1.69
   2 H(+) + alpha-D-glucose 6-phosphate(2-) + Protein histidine <-> D-glucopyranose + Protein N(pi)-phospho-L-histidine  (intracellular)
   Genes: ESA_00528 or ESA_00736 or ESA_00828 or ESA_01978 or ESA_02243 or ESA_03416
   KEGG R02738

29. Protein-N(pai)-phosphohistidine:sugar N(pai)-phosphotransferase, EC 2.7.1.69
   2 H(+) + arbutin 6-phosphate + Protein histidine <-> hydroquinone O-beta-D-glucopyranoside + Protein N(pi)-phospho-L-histidine  (intracellular)
   Genes: ESA_00828 or ESA_03408 or ESA_03957
   KEGG R05132

30. Protein-N(pai)-phosphohistidine:sugar N(pai)-phosphotransferase, EC 2.7.1.69
   2 H(+) + salicin-6-phosphate + Protein histidine <-> salicin + Protein N(pi)-phospho-L-histidine  (intracellular)
   Genes: ESA_00828 or ESA_03408
   KEGG R04394

31. alpha-D-Glucose 1-phosphate 1,6-phosphomutase, EC 5.4.2.10, 5.4.2.2, 5.4.2.5, 5.4.2.6, 5.4.2.8
   alpha-D-glucose 6-phosphate(2-) <-> alpha-D-glucose 1-phosphate(2-)  (intracellular)
   Genes: ESA_02648 or MetaCyc_GJ80_2639_MONOMER
   KEGG R00959

32. alpha-D-Glucose 6-phosphate ketol-isomerase, EC 5.1.3.15, 5.3.1.9
   alpha-D-glucose 6-phosphate(2-) <-> beta-D-glucose 6-phosphate(2-)  (intracellular)
   Genes: ESA_00069 or ESA_02171
   KEGG R02739

33. D-glucose-6-phosphate aldose-ketose-isomerase, EC 5.3.1.9
   beta-D-fructofuranose 6-phosphate(2-) <-> beta-D-glucose 6-phosphate(2-)  (intracellular)
   Genes: ESA_00069 or MetaCyc_GJ80_66_MONOMER
   KEGG R00771, R03321

34. ATP:beta-D-glucose 6-phosphotransferase, EC 2.7.1.1, 2.7.1.2
   H(+) + beta-D-glucose 6-phosphate(2-) + ADP <-> beta-D-glucose + ATP  (intracellular)
   Genes: ESA_00852 or MetaCyc_GJ80_846_MONOMER
   KEGG R01600

35. D-glucose 1-epimerase, EC 5.1.3.3
   beta-D-glucose <-> alpha-D-glucose  (intracellular)
   Genes: ESA_02589 or MetaCyc_GJ80_2580_MONOMER
   KEGG R01602

36. ATP:alpha-D-glucose 6-phosphotransferase, EC 2.7.1.1, 2.7.1.2
   H(+) + alpha-D-glucose 6-phosphate(2-) + ADP <-> ATP + alpha-D-glucose  (intracellular)
   Genes: ESA_00852
   KEGG R01786

37. alpha-D-Glucose 6-phosphate phosphohydrolase, EC 3.1.3.9
   H2O + alpha-D-glucose 6-phosphate(2-) <-> phosphate + alpha-D-glucose  (intracellular)
   Genes: ESA_00852
   KEGG R01788

38. Polyphosphate:D-glucose 6-phosphotransferase, EC 2.7.1.63
   an oligophosphate + alpha-D-glucose <-> an oligophosphate + alpha-D-glucose 6-phosphate(2-)  (intracellular)
   Genes: ESA_00852
   KEGG R02189

39. Polyphosphate:D-glucose 6-phosphotransferase, EC 2.7.1.63
   beta-D-glucose + an oligophosphate <-> an oligophosphate + beta-D-glucose 6-phosphate(2-)  (intracellular)
   Genes: ESA_00852
   KEGG R02187

40. Arbutin 6-phosphate glucohydrolase, EC 3.2.1.86
   H2O + arbutin 6-phosphate <-> hydroquinone + beta-D-glucose 6-phosphate(2-)  (intracellular)
   Genes: ESA_00429 or ESA_02024 or ESA_02108 or ESA_03407
   KEGG R05133

41. Salicin 6-phosphate glucohydrolase, EC 3.2.1.86
   H2O + salicin-6-phosphate <-> salicyl alcohol + beta-D-glucose 6-phosphate(2-)  (intracellular)
   Genes: ESA_00429 or ESA_02024 or ESA_02108 or ESA_03407
   KEGG R05134

42. ADP:D-glucose 6-phosphotransferase, EC 2.7.1.147
   H(+) + AMP + beta-D-glucose 6-phosphate(2-) <-> beta-D-glucose + ADP  (intracellular)
   Genes: ESA_00852
   KEGG R09086

43. ADP:D-glucose 6-phosphotransferase, EC 2.7.1.147
   H(+) + AMP + alpha-D-glucose 6-phosphate(2-) <-> ADP + alpha-D-glucose  (intracellular)
   Genes: ESA_00852
   KEGG R09085

44. ADP:D-fructose-6-phosphate 1-phosphotransferase, EC 2.7.1.146
   H(+) + AMP + D-fructofuranose 1,6-bisphosphate(4-) <-> ADP + beta-D-fructofuranose 6-phosphate(2-)  (intracellular)
   Genes: ESA_00240 or ESA_02134 or ESA_03880 or ESA_04127
   KEGG R05805, R09084

45. 3-phospho-D-glycerate 1,2-phosphomutase, EC 5.4.2.1, 5.4.2.4
   H(+) + 2,3-bisphosphonato-D-glycerate(5-) <-> 3-phosphonato-D-glyceroyl phosphate(4-)  (intracellular)
   Genes: MetaCyc_GJ80_2581_MONOMER or MetaCyc_GJ80_4105_MONOMER
   KEGG R01662

46. ATP:3-phospho-D-glycerate 1-phosphotransferase, EC 2.7.2.3
   3-phosphonato-D-glyceroyl phosphate(4-) + ADP <-> 3-phospho-D-glycerate + ATP  (intracellular)
   Genes: ESA_00409 or MetaCyc_GJ80_404_MONOMER
   KEGG R01512